Cardiolipin Biosynthesis CL(a-13:0/i-19:0/i-13:0/a-17:0) (SMP0047642, PW048548)

Organism: Homo sapiens
Category: Disease

Description
Cardiolipin (CL) is an important component of the inner mitochondrial membrane where it constitutes about 20% of the total lipid composition. It is essential for the optimal function of numerous enzymes that are involved in mitochondrial energy metabolism. (Wikipedia) Cardiolipin biosynthesis occurs mainly in the mitochondria, but there also exists an alternative synthesis route for CDP-diacylglycerol that takes place in the endoplasmic reticulum. This second route may supplement this pathway. All membrane-localized enzymes are coloured dark green in the image. First, dihydroxyacetone phosphate (or glycerone phosphate) from glycolysis is used by the cytosolic enzyme glycerol-3-phosphate dehydrogenase [NAD(+)] to synthesize sn-glycerol 3-phosphate. Second, the mitochondrial outer membrane enzyme glycerol-3-phosphate acyltransferase esterifies an acyl-group to the sn-1 position of sn-glycerol 3-phosphate to form 1-acyl-sn-glycerol 3-phosphate (lysophosphatidic acid or LPA). Third, the enzyme 1-acyl-sn-glycerol-3-phosphate acyltransferase converts LPA into phosphatidic acid (PA or 1,2-diacyl-sn-glycerol 3-phosphate) by esterifying an acyl-group to the sn-2 position of the glycerol backbone. PA is then transferred to the inner mitochondrial membrane to continue cardiolipin synthesis. Fourth, magnesium-dependent phosphatidate cytidylyltransferase catalyzes the conversion of PA into CDP-diacylglycerol. Fifth, CDP-diacylglycerol--glycerol-3-phosphate 3-phosphatidyltransferase synthesizes phosphatidylglycerophosphate (PGP). Sixth, phosphatidylglycerophosphatase and protein-tyrosine phosphatase dephosphorylates PGP to form phosphatidylglycerol (PG). Last, cardiolipin synthase catalyzes the synthesis of cardiolipin by transferring a phosphatidyl group from a second CDP-diacylglycerol to PG. It requires a divalent metal cation cofactor. Newly synthesized cardiolipins undergo remodeling, a process carried out by the enzyme tafazzin. A mutated tafazzin gene disrupts this post-synthetic remodeling and causes Barth syndrome (BTHS), an X-linked human disease (PMID: 16973164). BTHS patients seem to lack acyl specificity and consequently, many potential cardiolipin species can exist (PMID: 16226238).

Proteins
Phosphatidate cytidylyltransferase 2 (CDS2, O95674); Cardiolipin synthase (CRLS1, Q9UJA2); CDP-diacylglycerol--glycerol-3-phosphate 3-phosphatidyltransferase, mitochondrial (PGS1, Q32NB8); Glycerol-3-phosphate acyltransferase 1, mitochondrial (GPAM, Q9HCL2); Glycerol-3-phosphate dehydrogenase [NAD(+)], cytoplasmic (GPD1, P21695); Phosphatidylglycerophosphatase and protein-tyrosine phosphatase 1 (PTPMT1, Q8WUK0); 1-acyl-sn-glycerol-3-phosphate acyltransferase epsilon (AGPAT5, Q9NUQ2)

Metabolites
Anteisotridecanoyl-CoA; CDP-DG(a-13:0/i-19:0); CDP-DG(i-13:0/a-17:0); CL(a-13:0/i-19:0/i-13:0/a-17:0); Coenzyme A; Cytidine monophosphate; Cytidine triphosphate; Dihydroxyacetone phosphate; Glycerol 3-phosphate; Hydrogen Ion; Isononadecanoyl-CoA; LPA(a-13:0/0:0); NAD; NADH; PA(a-13:0/i-19:0); PG(a-13:0/i-19:0); PGP(a-13:0/i-19:0); Phosphate; Pyrophosphate; Water

Reactions and transport
1. NADH + Dihydroxyacetone phosphate + Hydrogen Ion => NAD + Glycerol 3-phosphate; catalysed by Glycerol-3-phosphate dehydrogenase [NAD(+)], cytoplasmic (GPD1)
2. Anteisotridecanoyl-CoA + Glycerol 3-phosphate => Coenzyme A + LPA(a-13:0/0:0); catalysed by Glycerol-3-phosphate acyltransferase 1, mitochondrial (GPAM)
3. LPA(a-13:0/0:0) + Isononadecanoyl-CoA => Coenzyme A + PA(a-13:0/i-19:0); catalysed by 1-acyl-sn-glycerol-3-phosphate acyltransferase epsilon (AGPAT5)
4. Cytidine triphosphate + PA(a-13:0/i-19:0) => CDP-DG(a-13:0/i-19:0) + Pyrophosphate; catalysed by Phosphatidate cytidylyltransferase 2 (CDS2); EC 2.7.7.41
5. CDP-DG(a-13:0/i-19:0) + Glycerol 3-phosphate => Cytidine monophosphate + PGP(a-13:0/i-19:0); catalysed by CDP-diacylglycerol--glycerol-3-phosphate 3-phosphatidyltransferase, mitochondrial (PGS1); EC 2.7.8.5
6. Water + PGP(a-13:0/i-19:0) => PG(a-13:0/i-19:0) + Phosphate; catalysed by Phosphatidylglycerophosphatase and protein-tyrosine phosphatase 1 (PTPMT1)
7. PG(a-13:0/i-19:0) + CDP-DG(i-13:0/a-17:0) => Cytidine monophosphate + CL(a-13:0/i-19:0/i-13:0/a-17:0); catalysed by Cardiolipin synthase (CRLS1)

Linked pathways
Glycolysis via Dihydroxyacetone phosphate

References
PMID 16678169, PMID 21173190, PMID 22409430, PMID 18238778, PMID 16460752, PMID 24549054, PMID 7772607, PMID 14702039, PMID 17974005